One subsystem of Carnobacterium_maltaromaticum_A39_bc83_testmultiplegenomes (TheMEMOLab/SalmonMicrobialGenomeAtlas_SMGA), a genome-scale metabolic model of Carnobacterium maltaromaticum: 13 reactions and 16 genes.

1. dihydrofolate synthase, EC 6.3.2.12, 6.3.2.17
   ATP + Dihydropteroate + L-glutamate → ADP + 7,8-Dihydrofolate + H+ + phosphate  (cytosol)
   Genes: (Carnobacterium_maltaromaticum_A39_bc83__testmultiplegenomes.RAST.CDS.1465 or Carnobacterium_maltaromaticum_A39_bc83__testmultiplegenomes.RAST.CDS.1467 or Carnobacterium_maltaromaticum_A39_bc83__testmultiplegenomes.RAST.CDS.1466) and (Carnobacterium_maltaromaticum_A39_bc83__testmultiplegenomes.RAST.CDS.1465 or Carnobacterium_maltaromaticum_A39_bc83__testmultiplegenomes.RAST.CDS.1466 or Carnobacterium_maltaromaticum_A39_bc83__testmultiplegenomes.RAST.CDS.1467)

2. dihydrofolate reductase
   7,8-Dihydrofolate + NADP+ ⇌ Folate + NADPH  (cytosol)
   Genes: Carnobacterium_maltaromaticum_A39_bc83__testmultiplegenomes.RAST.CDS.1819

3. Dihydrofolate Reductase, EC 1.5.1.3
   7,8-Dihydrofolate + H+ + NADPH ⇌ NADP+ + 5,6,7,8-Tetrahydrofolate  (cytosol)
   Genes: Carnobacterium_maltaromaticum_A39_bc83__testmultiplegenomes.RAST.CDS.1819

4. Formate-Tetrahydrofolate Ligase
   ATP + Formate + 5,6,7,8-Tetrahydrofolate → 10-Formyltetrahydrofolate + ADP + phosphate  (cytosol)
   Genes: Carnobacterium_maltaromaticum_A39_bc83__testmultiplegenomes.RAST.CDS.1810

5. Folylpolyglutamate Synthetase (10Fthf)
   10-Formyltetrahydrofolate + ATP + 4 L-glutamate → 10-formyltetrahydrofolate-[Glu](5) + ADP + 3 H2O + H+ + phosphate  (cytosol)
   Genes: (Carnobacterium_maltaromaticum_A39_bc83__testmultiplegenomes.RAST.CDS.1465 or Carnobacterium_maltaromaticum_A39_bc83__testmultiplegenomes.RAST.CDS.1467 or Carnobacterium_maltaromaticum_A39_bc83__testmultiplegenomes.RAST.CDS.1466) and (Carnobacterium_maltaromaticum_A39_bc83__testmultiplegenomes.RAST.CDS.1465 or Carnobacterium_maltaromaticum_A39_bc83__testmultiplegenomes.RAST.CDS.1466 or Carnobacterium_maltaromaticum_A39_bc83__testmultiplegenomes.RAST.CDS.1467)

6. Methenyltetrahydrofolate Cyclohydrolase, EC 1.5.1.15, 3.5.4.9
   H2O + 5,10-Methenyltetrahydrofolate ⇌ 10-Formyltetrahydrofolate + H+  (cytosol)
   Genes: Carnobacterium_maltaromaticum_A39_bc83__testmultiplegenomes.RAST.CDS.2440 or Carnobacterium_maltaromaticum_A39_bc83__testmultiplegenomes.RAST.CDS.2439

7. rxn03005
   N2-Formyl-N1-(5-phospho-D-ribosyl)glycinamide + 2 H+ + 5,6,7,8-Tetrahydrofolate ⇌ N1-(5-Phospho-D-ribosyl)glycinamide + H2O + 5,10-Methenyltetrahydrofolate  (cytosol)
   Genes: Carnobacterium_maltaromaticum_A39_bc83__testmultiplegenomes.RAST.CDS.2883

8. aminomethyltransferase
   5-formyltetrahydrofolate(2-) + H+ ⇌ H2O + 5,10-Methenyltetrahydrofolate  (cytosol)
   Genes: Carnobacterium_maltaromaticum_A39_bc83__testmultiplegenomes.RAST.CDS.917

9. Methylenetetrahydrofolate Dehydrogenase (NADP), EC 1.5.1.5
   5,10-Methylenetetrahydrofolate + NADP+ ⇌ 5,10-Methenyltetrahydrofolate + NADPH  (cytosol)
   Genes: Carnobacterium_maltaromaticum_A39_bc83__testmultiplegenomes.RAST.CDS.2439 or Carnobacterium_maltaromaticum_A39_bc83__testmultiplegenomes.RAST.CDS.2440

10. 5-Formethyltetrahydrofolate Cyclo-Ligase, EC 6.3.3.2
   5-formyltetrahydrofolate(2-) + ATP → ADP + 5,10-Methenyltetrahydrofolate + phosphate  (cytosol)
   Genes: Carnobacterium_maltaromaticum_A39_bc83__testmultiplegenomes.RAST.CDS.2336 or Carnobacterium_maltaromaticum_A39_bc83__testmultiplegenomes.RAST.CDS.2335

11. methylenetetrahydrofolate reductase NADPH2
   5-Methyltetrahydrofolate + NADP+ ⇌ 2 H+ + 5,10-Methylenetetrahydrofolate + NADPH  (cytosol)
   Genes: Carnobacterium_maltaromaticum_A39_bc83__testmultiplegenomes.RAST.CDS.1242 or Carnobacterium_maltaromaticum_A39_bc83__testmultiplegenomes.RAST.CDS.1244 or Carnobacterium_maltaromaticum_A39_bc83__testmultiplegenomes.RAST.CDS.1243

12. 2-Amino-4-Hydroxy-6- (Erythro-1, 2, 3-Trihydroxypropyl) Dihydropteridine Triphosphate 7, 8-8, 9-Dihydrolase, EC 3.5.4.16
   7,8-dihydroneopterin 3-triphosphate(4-) + H2O → 2,5-Diamino-6-(5-triphosphoryl-3,4-trihydroxy-2-oxopentyl)- amino-4-oxopyrimidine  (cytosol)
   Genes: Carnobacterium_maltaromaticum_A39_bc83__testmultiplegenomes.RAST.CDS.1989

13. GTP 7, 8-8, 9-Dihydrolase, EC 3.5.4.16
   2,5-Diaminopyrimidine nucleoside triphosphate → 2,5-Diamino-6-(5-triphosphoryl-3,4-trihydroxy-2-oxopentyl)- amino-4-oxopyrimidine  (cytosol)
   Genes: Carnobacterium_maltaromaticum_A39_bc83__testmultiplegenomes.RAST.CDS.3991

Subsystem: Folate metabolism